Valine, leucine and isoleucine degradation in Spiroplasma litorale
Subsystem of KBase model GCF_001267155.1, a genome-scale metabolic model of Spiroplasma litorale. It holds 7 reactions.
The model file names no subsystems; reactions are grouped by the subsystem or pathway that their identifiers have in BiGG, VMH, KEGG or MetaCyc, so a group may be only a fragment of its pathway.

1. (S)-3-Hydroxy-3-methylglutaryl-CoA hydro-lyase (trans-3-methylglutaconyl-CoA-forming), EC 4.2.1.18
   HMG-CoA → H2O + 3-Methylglutaconyl-CoA  (cytosol)

2. 3-Methylcrotonoyl-CoA:carbon-dioxide ligase (ADP-forming), EC 6.4.1.4
   ADP + Phosphate + H+ + 3-Methylglutaconyl-CoA → ATP + H2CO3 + Dimethylacryloyl-CoA  (cytosol)

3. L-leucine:NAD+ oxidoreductase(deaminating), EC 1.4.1.9
   NADH + NH3 + H+ + 4MOP → H2O + NAD + L-Leucine  (cytosol)

4. acetyl-CoA:propanoyl-CoA 2-C-acetyltransferase, EC 2.3.1.16, 2.3.1.9
   Acetyl-CoA + Propionyl-CoA → CoA + 2-Methylacetoacetyl-CoA  (cytosol)

5. (2S,3S)-3-hydroxy-2-methylbutanoyl-CoA:NAD+ oxidoreductase, EC 1.1.1.178, 1.1.1.35
   NADH + H+ + 2-Methylacetoacetyl-CoA → NAD + 2-methyl-3-hydroxy-butyryl-CoA  (cytosol)

6. (2S,3S)-3-Hydroxy-2-methylbutanoyl-CoA hydro-liase, EC 4.2.1.17
   2-methyl-3-hydroxy-butyryl-CoA → H2O + Tiglyl-CoA  (cytosol)

7. L-Valine:NAD+ oxidoreductase(deaminating), EC 1.4.1.-, 1.4.1.23, 1.4.1.9
   NADH + NH3 + H+ + 3-Methyl-2-oxobutanoate → H2O + NAD + L-Valine  (cytosol)